Glyoxylate and dicarboxylate metabolism in Shigella flexneri SFJ17B
Subsystem of AGORA2 Shigella flexneri SFJ17B, a genome-scale metabolic model of Shigella flexneri SFJ17B, version 2.01. It holds 14 reactions and 24 genes.

reaction | equation | compartment | EC | gene rule | PMID
FDH: Formate Dehydrogenase | Formate + Nicotinamide adenine dinucleotide -> Carbon dioxide + Nicotinamide adenine dinucleotide - reduced | cytosol | 1.2.1.2 | SFJ1713_RS10135 or SFJ1713_RS10145 or SFJ1713_RS10140 or SFJ1713_RS09995 or (SFJ1713_RS19730 or SFJ1713_RS19735) or SFJ1713_RS19745 or SFJ1713_RS19740 or SFJ1713_RS19720 | -
GCALDDr: Glycolaldehyde dehydrogenase | glycolaldehyde + Water + Nicotinamide adenine dinucleotide <-> glycolate + 2 proton + Nicotinamide adenine dinucleotide - reduced | cytosol | 1.2.1.21 | SFJ1713_RS07655 | -
GLYCTO1: Glycolate oxidase | glycolate + O2 -> glyoxylate + Hydrogen peroxide | cytosol | 1.1.3.15 | unknown gene and SFJ1713_RS17210 | -
GLXCL: glyoxalate carboligase | 2 glyoxylate + proton -> 2-Hydroxy-3-oxopropanoate + Carbon dioxide | cytosol | 4.1.1.47 | SFJ1713_RS02465 | -
HPYRI: hydroxypyruvate isomerase | 3-hydroxypyruvate <-> 2-Hydroxy-3-oxopropanoate | cytosol | 5.3.1.22 | SFJ1713_RS15820 or SFJ1713_RS02470 | -
TRSAR: tartronate semialdehyde reductase irreversible | 2-Hydroxy-3-oxopropanoate + proton + Nicotinamide adenine dinucleotide - reduced -> D-glycerate + Nicotinamide adenine dinucleotide | cytosol | - | SFJ1713_RS18070 or SFJ1713_RS02475 | -
TRSARry: tartronate semialdehyde reductase, NADP | 2-Hydroxy-3-oxopropanoate + proton + Nicotinamide adenine dinucleotide phosphate - reduced <-> D-glycerate + Nicotinamide adenine dinucleotide phosphate | cytosol | 1.1.1.60 | SFJ1713_RS18070 or SFJ1713_RS02475 | -
GLXS: Glyoxylate synthase, reversible | Coenzyme A + proton + L-malate <-> Acetyl-CoA + glyoxylate + Water | cytosol | 2.3.3.9 | 754092.3.3423_45.peg or 754092.3.4606_44.peg or 754092.3.4607_44.peg | -
GLYCTO2: Glycolate oxidase | glycolate + Ubiquinone-8 -> glyoxylate + Ubiquinol-8 | cytosol | 1.1.3.15 | SFJ1713_RS17200 and SFJ1713_RS17205 and SFJ1713_RS17210 | -
GLYCTO3: Glycolate oxidase | glycolate + Menaquinone 8 -> glyoxylate + Menaquinol 8 | cytosol | 1.1.3.15 | SFJ1713_RS17200 and SFJ1713_RS17205 and SFJ1713_RS17210 | -
GLYCTO4: Glycolate oxidase | 2-Demethylmenaquinone 8 + glycolate -> 2-Demethylmenaquinol 8 + glyoxylate | cytosol | 1.1.3.15 | SFJ1713_RS17210 and SFJ1713_RS17200 and SFJ1713_RS17205 | -
LCARS: lacaldehyde reductase (S-propane-1,2-diol forming) | proton + (S)-lactaldehyde + Nicotinamide adenine dinucleotide - reduced <-> (S)-propane-1,2-diol + Nicotinamide adenine dinucleotide | cytosol | 1.1.1.77 | SFJ1713_RS16195 | -
PGLYCP: Phosphoglycolate Phosphatase | 2-phosphonatoglycolate(3-) + Water -> glycolate + hydrogenphosphate | cytosol | 3.1.3.18 | SFJ1713_RS22875 | -
TARTD: L(+)-tartrate dehydratase | L-tartrate -> Water + Oxaloacetate | cytosol | 4.2.1.32 | SFJ1713_RS17700 | -